One subsystem of m9-EX_glc_e:7.44-controlContext_Model (extrevaro/e-merlin), a genome-scale metabolic model of Pseudomonas putida KT2440: 22 reactions and 31 genes.
The model file names no subsystems; reactions are grouped by the subsystem or pathway that their identifiers have in BiGG, VMH, KEGG or MetaCyc, so a group may be only a fragment of its pathway.

- 2-Oxoglutarate + L-Aspartate + O2 → Erythro 3 HydroxyL aspartate + CO2 + Succinate in the cytosol. L Aspartate 3 hydroxylase, encoded by PP_4222.
- L-2,4-Diaminobutanoate + Erythro 3 HydroxyL aspartate + L-Aspartate + Glycine + N5 hydroxyL ornithine + Ornithine + L-Serine → Ferribactin Pputida KT2440 specific + 6 H2O in the cytosol. Ferribactin synthase  P putida specific, encoded by PP_4219 and PP_4220 and PP_4221 and PP_4243.
- ATP C10H12N5O13P3 [cytosol] + Fe(III)dicitrate [periplasm] + H2O [cytosol] → ADP C10H12N5O10P2 [cytosol] + Fe(III)dicitrate [cytosol] + H+ [cytosol] + Phosphate [cytosol]. Iron transport from ferric dicitrate via ABC system  periplasm, encoded by (PP_2416 and PP_2417 and PP_2418) or (PP_2591 and PP_2592 and PP_2593) or (PP_2591 and PP_2592 and PP_2594).
- 2 Citrate + Iron (Fe3+) ⇌ Fe(III)dicitrate in the cytosol. Ferric dicitrate chelation, encoded by PP_s0001.
- Ferredoxin (reduced form 4:2) + 2 Fe(III)dicitrate → 4 Citrate + Ferredoxin (oxidized form 4:2) + 2 Fe2+ in the cytosol. Ferric dicitrate reductase  frxr 42, encoded by PP_1638.
- Ferredoxin (reduced form 4:2) + H+ + NADP+ ⇌ Ferredoxin (oxidized form 4:2) + NADPH in the cytosol. Ferredoxin oxidoreductase, encoded by (PP_1625 and PP_1638) or (PP_1625 and PP_4646).
- Ferredoxin oxided form 2Fe 2S + Fe(III)dicitrate → 2 Citrate + Ferredoxin oxided form 2Fe 2S + Fe2+ in the cytosol. Ferric dicitrate reductase  frxr 22, encoded by PP_0847 and PP_4646.
- 2 Ferredoxin oxided form 2Fe 2S + H+ + NADP+ ⇌ 2 Ferredoxin oxided form 2Fe 2S + NADPH in the cytosol. Ferredoxin oxidoreductase, encoded by PP_0847 and PP_4646.
- 2 Ferredoxin oxided form 2Fe 2S + H+ + NAD+ ⇌ 2 Ferredoxin oxided form 2Fe 2S + NADH in the cytosol. Ferredoxin oxidoreductase, encoded by PP_0847 and PP_4646.
- Reduced FMN + 2 Fe(III)dicitrate → 4 Citrate + FMN C17H19N4O9P + 2 Fe2+ + 2 H+ in the cytosol. Ferric dicitrate reductase  fmn, encoded by PP_1638 or PP_4646.
- FMN C17H19N4O9P + H+ + NADPH ⇌ Reduced FMN + NADP+ in the cytosol. FMN reductase (EC 1.5.1.-, 1.5.1.38, 1.5.1.39), encoded by PP_1638.
- FMN C17H19N4O9P + H+ + NADPH → Reduced FMN + NADP+ in the cytosol. FMN reductase (EC 1.5.1.-, 1.5.1.38, 1.5.1.39), encoded by PP_0236 or PP_1638 or PP_4646.
- Flavodoxin reduced + Fe(III)dicitrate → 2 Citrate + Flavodoxin semi oxidized + Fe2+ in the cytosol. Ferric dicitrate reductase  flxr, encoded by PP_1638 and PP_4628.
- 2 Flavodoxin semi oxidized + NADPH → 2 Flavodoxin reduced + H+ + NADP+ in the cytosol. Flavodoxin reductase (NADPH), encoded by PP_1638 and PP_4628.
- Iron III chelated mycobactin T [extracellular space] + H+ [periplasm] → Iron III chelated mycobactin T [periplasm] + H+ [cytosol]. Mycobactin transport via ton system  extracellular, encoded by PP_2590 and PP_5306 and PP_5307 and PP_5308.
- ATP C10H12N5O13P3 [cytosol] + Iron III chelated mycobactin T [periplasm] + H2O [cytosol] → ADP C10H12N5O10P2 [cytosol] + Iron III chelated mycobactin T [cytosol] + H+ [cytosol] + Phosphate [cytosol]. Mycobactin transport via ABC system  periplasm, encoded by (PP_2416 and PP_2417 and PP_2418) or (PP_2591 and PP_2592 and PP_2593) or (PP_2591 and PP_2592 and PP_2594).
- O2 + NADH + Ornithine → H2O + N5 hydroxyL ornithine + NAD+ in the cytosol. L ornithine 5 monooxygenase, encoded by PP_3796.
- Ferribactin Pputida KT2440 specific → Pyoverdine precursor I in the periplasm. Pyoverdine maduration I, encoded by PP_4212 and PP_4214 and PP_4215.
- Pyoverdine precursor I → Pyoverdine P putida specific in the periplasm. Pyoverdine maduration 2, encoded by PP_4213.
- ATP C10H12N5O13P3 [cytosol] + H2O [cytosol] + Pyoverdine P putida specific [periplasm] → ADP C10H12N5O10P2 [cytosol] + H+ [cytosol] + Phosphate [cytosol] + Pyoverdine P putida specific [extracellular space]. Pyoverdine export system, encoded by PP_4209 and PP_4210 and PP_4211.
- Iron(III) chelated carboxymycobactin T (R=8 carbon, final carbon is carboxyl group) [extracellular space] + H+ [periplasm] → Iron(III) chelated carboxymycobactin T (R=8 carbon, final carbon is carboxyl group) [periplasm] + H+ [cytosol]. Carboxymycobactin transport via ton system  extracellular, encoded by PP_2590 and PP_5306 and PP_5307 and PP_5308.
- ATP C10H12N5O13P3 [cytosol] + Iron(III) chelated carboxymycobactin T (R=8 carbon, final carbon is carboxyl group) [periplasm] + H2O [cytosol] → ADP C10H12N5O10P2 [cytosol] + Iron(III) chelated carboxymycobactin T (R=8 carbon, final carbon is carboxyl group) [cytosol] + H+ [cytosol] + Phosphate [cytosol]. Carboxymycobactin transport via ABC system  periplasm, encoded by (PP_2416 and PP_2417 and PP_2418) or (PP_2591 and PP_2592 and PP_2593) or (PP_2591 and PP_2592 and PP_2594).

Genes: PP_4222, PP_4219, PP_4220, PP_4221, PP_4243, PP_2416, PP_2417, PP_2418, PP_2591, PP_2592, PP_2593, PP_2594, PP_s0001, PP_1638, PP_0847, PP_4646, PP_4628, PP_0236, PP_1625, PP_2590, PP_5306, PP_5307, PP_5308, PP_3796, PP_4209, PP_4210, PP_4211, PP_4212, PP_4214, PP_4215, PP_4213

Subsystem: Iron uptake and metabolism